Lysine biosynthesis in Fusobacterium gonidiaformans (metagenomic species pangenome msp_1081)
Subsystem of Gut microbiome atlas model msp_1081, a genome-scale metabolic model of Fusobacterium gonidiaformans (metagenomic species pangenome msp_1081). It holds 10 reactions.
The model file names no subsystems; reactions are grouped by the subsystem or pathway that their identifiers have in BiGG, VMH, KEGG or MetaCyc, so a group may be only a fragment of its pathway.

reaction | equation | compartment | EC | gene rule | PMID
rxn01423: L-2-Aminoadipate:2-oxoglutarate aminotransferase | 2-Oxoglutarate + L-2-Aminoadipate ⇌ L-Glutamate + 2-Oxoadipate | cytosol | 2.6.1.39 | - | -
rxn03086: Acetyl-L,L-diaminopimelate aminotransferase | 2-Oxoglutarate + N-acetyl-LL-2,6-diaminopimelate ⇌ L-Glutamate + L-2-Acetamido-6-oxopimelate | cytosol | 2.6.1.- | - | -
rxn03030: Acetyl-CoA:L-2,3,4,5-tetrahydrodipicolinate N2-acetyltransferase | H2O + Acetyl-CoA + tetrahydrodipicolinate ⇌ CoA + L-2-Acetamido-6-oxopimelate | cytosol | 2.3.1.89 | - | -
rxn01972: N6-Acetyl-LL-2,6-diaminoheptanedioate amidohydrolase | H2O + N-acetyl-LL-2,6-diaminopimelate → Acetate + LL-2,6-Diaminopimelate | cytosol | 3.5.1.47 | - | -
rxn01973: N-Succinyl-LL-2,6-diaminoheptanedioate amidohydrolase | H2O + N-Succinyl-L-2,6-diaminopimelate ⇌ Succinate + LL-2,6-Diaminopimelate | cytosol | 3.5.1.18 | - | -
rxn01974: LL-2,6-Diaminoheptanedioate 2-epimerase | LL-2,6-Diaminopimelate ⇌ meso-2,6-Diaminopimelate | cytosol | 5.1.1.7 | - | -
rxn02011: UDP-N-acetylmuramoyl-L-alanyl-D-glutamate:meso-2,6- | ATP + meso-2,6-Diaminopimelate + UDP-N-acetylmuramoyl-L-alanyl-D-glutamate → ADP + Phosphate + H+ + UDP-N-acetylmuramoyl-L-alanyl-D-gamma-glutamyl-meso-2-6-diaminopimelate | cytosol | 6.3.2.13 | - | -
rxn03164: UDP-N-acetylmuramoyl-L-alanyl-D-glutamyl-meso-2,6- | ATP + Ala-Ala + UDP-N-acetylmuramoyl-L-alanyl-D-gamma-glutamyl-meso-2-6-diaminopimelate → ADP + Phosphate + H+ + UDP-N-acetylmuramoyl-L-alanyl-D-glutamyl-6-carboxy-L-lysyl-D-alanyl- D-alanine | cytosol | 6.3.2.10, 6.3.2.15 | - | -
rxn07441: LL-2,6-diaminoheptanedioate:2-oxoglutarate aminotransferase | 2-Oxoglutarate + LL-2,6-Diaminopimelate → H2O + L-Glutamate + H+ + tetrahydrodipicolinate | cytosol | 2.6.1.83 | - | -
rxn02929: 2,3,4,5-Tetrahydrodipicolinate:NADP+ oxidoreductase | NADP + tetrahydrodipicolinate ⇌ NADPH + H+ + Dihydrodipicolinate | cytosol | 1.3.1.26 | - | -